One subsystem of Lactobacillus kunkeei strain MP2 (Tjmoutinho/Lactobacillus), a genome-scale metabolic model of Apilactobacillus kunkeei: 3 reactions and 3 genes.
The model file names no subsystems; reactions are grouped by the subsystem or pathway that their identifiers have in BiGG, VMH, KEGG or MetaCyc, so a group may be only a fragment of its pathway.

- H2O + N-Formyl-L-aspartate ⇌ L-Aspartate + Formate in the cytosol. N-Formyl-L-aspartate amidohydrolase (EC 3.5.1.15, 3.5.1.8), encoded by 148814_._16_._peg_._33.
- L-Glutamate + Formamide → H2O + N-Formimino-L-glutamate in the cytosol. N-Formimino-L-glutamate formiminohydrolase (EC 3.5.3.8), encoded by 148814_._16_._peg_._680.
- L-Glutamate + 5-Formiminotetrahydrofolate ⇌ Tetrahydrofolate + N-Formimino-L-glutamate in the cytosol. 5-Formiminotetrahydrofolate:L-glutamate N-formiminotransferase (EC 2.1.2.5), encoded by 148814_._16_._peg_._1260.

Genes: 148814_._16_._peg_._33, 148814_._16_._peg_._680, 148814_._16_._peg_._1260

Subsystem: Histidine metabolism